One subsystem of filtered-Reactions.tbl (DriesClose/Validation-PaRMMoSaHN), a genome-scale metabolic model of an organism or community that the file does not name: 3 reactions and 4 genes.

1. L-arginine:pyruvate aminotransferase, EC 2.6.1.84
   Pyruvate + L-Arginine <-> L-Alanine + 2-Oxo-5-guanidinopentanoate  (cytosol)
   Genes: BCPNCO_02110 or BCPNCO_09390

2. 2-oxo-5-Guanidinopentanoate carboxy-lyase, EC 4.1.1.75
   H+ + 2-Oxo-5-guanidinopentanoate -> CO2 + 4-Guanidinobutanal  (cytosol)
   Genes: BCPNCO_16165

3. 4-Guanidinobutanal:NAD+ 1-oxidoreductase, EC 1.2.1.54
   H2O + NAD + 4-Guanidinobutanal <-> 2 H+ + NADH + 4-Guanidinobutanoate  (cytosol)
   Genes: BCPNCO_18690

Genes: BCPNCO_18690, BCPNCO_16165, BCPNCO_02110, BCPNCO_09390

Subsystem: L-arginine degradation IX (arginine:pyruvate transaminase pathway)